Fucose and Rhamnose Degradation (SMP0401771)

Organism: Bacteroides fragilis 3_1_12
Category: Metabolite Pathway / Metabolic
Propagated by homology from SMP0000846

Summary
In E. coli, L-fucose and L-rhamnose are metabolized through parallel pathways. The pathways converge after their corresponding aldolase reactions yielding the same products: lactaldehye. Proton symporter can facilitate the import of alpha-L-rhamnopyranose, methylpentose and beta-L-rhamnopyranose into cell for further metabolism, which allow E.coli to grow with carbon and energy. For alpha-L-rhamnopyranose, it is isomerized by a l-rhamnose mutarotase resulting in a beta-L-rhamnopyranose which is then isomerized into a keto-L-rhamnulose by a l-rhamnose isomerase. The keto-L-rhamnulose spontaneously changes into a L-rhamnulofuranose which is phosphorylated by a rhamnulokinase resulting in a L-rhamnulose 1-phosphate. This compound reacts with a rhamnulose-1-phosphate aldolase resulting in a dihydroxyacetone phosphate and a lactaldehyde. For beta-L-rhamnopyranose, it is isomerized by a L-fucose mutarotase resulting in a alpha-L-fucopyranose. This compound is then isomerized by an L-fucose isomerase resulting in a L-fuculose which in turn gets phosphorylated into an L-fuculose 1-phosphate through an L-fuculokinase. The compound L-fuculose 1-phosphate reacts with an L-fuculose phosphate aldolase through a dihydroxyacetone phosphate and a lactaldehyde. Two pathways can both be used for degrading L-lactaldehyde, which the aerobic pathway facilitates the conversion from L-lactic acid to pyruvic acid via L-lactate dehydrogenase, and the anaerobic pathway facilitates conversion from lactaldehyde to propane-1,2-diol via lactaldehyde reductase. Under aerobic conditions, L-lactaldehyde is oxidized in two steps to pyruvate, thereby channeling all the carbons from fucose or rhamnose into central metabolic pathways. Under anaerobic conditions, L-lactaldehyde is reduced to L-1,2-propanediol, which is secreted into the environment.